One subsystem of 1041522.3 (emmamglass/ProbioticsAndWomensHealth), a genome-scale metabolic model of Mycobacterium colombiense CECT 3035: 10 reactions and 97 genes.
The model file names no subsystems; reactions are grouped by the subsystem or pathway that their identifiers have in BiGG, VMH, KEGG or MetaCyc, so a group may be only a fragment of its pathway.
Gene identifiers with a prefix, such as ahm:TL08_15815, appear to be sequence matches in KEGG and can belong to other species.

1. limonene,NADPH:oxygen oxidoreductase, EC 1.14.13.107
   O2 + (+)-Limonene + NADPH + H+ => Limonene oxide + H2O + NADP  (cytosol)
   Genes: ahm:TL08_15815 or sct:SCAT_0119 or sphj:BSL82_10485 or myv:G155_01850 or mye:AB431_26805 or amyb:BKN51_26440 or mche:BB28_02480 or mkn:MKAN_12460 or thaa:CFI11_01855 or mgo:AFA91_09645 or mid:MIP_00873 or mmal:CKJ54_11805

2. (S)-limonene,NADH:oxygen oxidoreductase, EC 1.14.13.107
   Limonene + NADH + O2 + H+ => (4S)-Limonene-1,2-epoxide + H2O + NAD  (cytosol)
   Genes: ahm:TL08_15815 or sct:SCAT_0119 or sphj:BSL82_10485 or myv:G155_01850 or mye:AB431_26805 or amyb:BKN51_26440 or mche:BB28_02480 or mkn:MKAN_12460 or thaa:CFI11_01855 or mgo:AFA91_09645 or mid:MIP_00873 or mmal:CKJ54_11805

3. Limonene 1,2-Monooxygenase, EC 1.14.13.107
   NADH + O2 + H+ + (+)-Limonene => H2O + NAD + Limonene oxide  (cytosol)
   Genes: ahm:TL08_15815 or sct:SCAT_0119 or sphj:BSL82_10485 or myv:G155_01850 or mye:AB431_26805 or amyb:BKN51_26440 or mche:BB28_02480 or mkn:MKAN_12460 or thaa:CFI11_01855 or mgo:AFA91_09645 or mid:MIP_00873 or mmal:CKJ54_11805

4. (S)-limonene,NADPH:oxygen oxidoreductase, EC 1.14.13.107
   NADPH + O2 + H+ + Limonene => H2O + NADP + (4S)-Limonene-1,2-epoxide  (cytosol)
   Genes: ahm:TL08_15815 or sct:SCAT_0119 or sphj:BSL82_10485 or myv:G155_01850 or mye:AB431_26805 or amyb:BKN51_26440 or mche:BB28_02480 or mkn:MKAN_12460 or thaa:CFI11_01855 or mgo:AFA91_09645 or mid:MIP_00873 or mmal:CKJ54_11805

5. cis-2-Methyl-5-isopropylhexa-2,5-dienoyl-CoA hydro-lyase, EC 4.2.1.17
   cis-2-Methyl-5-isopropylhexa-2,5-dienoyl-CoA + H2O <=> 3-Hydroxy-2,6-dimethyl-5-methylene-heptanoyl-CoA  (cytosol)
   Genes: mmal:CKJ54_08380 or mit:OCO_09560 or mia:OCU_34070 or gpo:GPOL_c25240 or mfj:MFLOJ_30940 or rav:AAT18_04020 or mchi:AN480_02875 or mhas:MHAS_00736 or sok:D0B54_16600 or mav:MAV_2954 or mye:AB431_01850 or mfj:MFLOJ_07420 or mhad:B586_03625 or mpa:MAP_4136 or mmm:W7S_17590 or psuu:Psuf_059200 or mit:OCO_11930 or mit:OCO_43910 or mit:OCO_07210 or myo:OEM_11110 or mit:OCO_45890 or mit:OCO_27820 or mmal:CKJ54_03765 or myo:OEM_14500 or mmal:CKJ54_07475 or mavi:RC58_00540 or mia:OCU_09020 or mmal:CKJ54_02520 or mia:OCU_08540 or mmal:CKJ54_08285 or mdu:MDUV_10150 or mav:MAV_0247 or mhas:MHAS_03101 or mmal:CKJ54_17920 or mao:MAP4_2839 or mxe:MYXE_08310 or myo:OEM_37940 or mmv:MYCMA_0431 or mav:MAV_3307 or mmal:CKJ54_02690 or mcht:MCHIJ_42380 or gpo:GPOL_c25210 or mmm:W7S_16850 or mit:OCO_44260

6. trans-2-Methyl-5-isopropylhexa-2,5-dienoyl-CoA hydro-lyase, EC 4.2.1.17
   trans-2-Methyl-5-isopropylhexa-2,5-dienoyl-CoA + H2O <=> 3-Hydroxy-2,6-dimethyl-5-methylene-heptanoyl-CoA  (cytosol)
   Genes: mmal:CKJ54_08380 or mit:OCO_09560 or mia:OCU_34070 or gpo:GPOL_c25240 or mfj:MFLOJ_30940 or rav:AAT18_04020 or mchi:AN480_02875 or mhas:MHAS_00736 or sok:D0B54_16600 or mav:MAV_2954 or mye:AB431_01850 or mfj:MFLOJ_07420 or mhad:B586_03625 or mpa:MAP_4136 or mmm:W7S_17590 or psuu:Psuf_059200 or mit:OCO_11930 or mit:OCO_43910 or mit:OCO_07210 or myo:OEM_11110 or mit:OCO_45890 or mit:OCO_27820 or mmal:CKJ54_03765 or myo:OEM_14500 or mmal:CKJ54_07475 or mavi:RC58_00540 or mia:OCU_09020 or mmal:CKJ54_02520 or mia:OCU_08540 or mmal:CKJ54_08285 or mdu:MDUV_10150 or mav:MAV_0247 or mhas:MHAS_03101 or mmal:CKJ54_17920 or mao:MAP4_2839 or mxe:MYXE_08310 or myo:OEM_37940 or mmv:MYCMA_0431 or mav:MAV_3307 or mmal:CKJ54_02690 or mcht:MCHIJ_42380 or gpo:GPOL_c25210 or mmm:W7S_16850 or mit:OCO_44260

7. Aldehyde:NAD+ oxidoreductase, EC 1.2.1.3
   Perillaldehyde + H2O + NAD <=> Perillic acid + NADH + 2 H+  (cytosol)
   Genes: sld:T261_0279 or mchi:AN480_14990 or mgo:AFA91_08340 or rop:ROP_pROB01-04030 or mmal:CKJ54_08205 or mmm:W7S_08775 or mid:MIP_05100 or mit:OCO_12500 or mrh:MycrhN_1617 or bxe:Bxe_A0172 or mia:OCU_08010 or mia:OCU_17300 or mpa:MAP_0602 or mchi:AN480_06985 or mhas:MHAS_03168 or azl:AZL_b06190 or mia:OCU_13130 or mfj:MFLOJ_30930 or mfj:MFLOJ_32720 or mft:XA26_02710 or myo:OEM_41570

8. 4-isopropenyl-7-methyloxepan-2-one lactonohydrolase, EC 3.1.1.83
   (4S,7R)-4-Isopropenyl-7-methyl-2-oxo-oxepanone + H2O => (3S)-6-Hydroxy-3-isopropenyl-heptanoate + H+  (cytosol)
   Genes: nad:NCTC11293_06010 or pmob:HG718_09215 or kphy:AOZ06_24390 or brc:BCCGELA001_30945 or toy:FO059_07795 or lmoi:VV02_08280 or lmoi:VV02_16325 or huw:FPZ11_16620 or abas:ACPOL_2645 or pla:Plav_1797 or cfus:CYFUS_004828 or myo:OEM_31040 or mia:OCU_18760 or dsu:Dsui_1821 or mul:MUL_2832 or age:AA314_00828

9. limonene-1,2-epoxide hydrolase, EC 3.3.2.8
   (1R,2R,4S)-1-methyl-4-(prop-1-en-2-yl)cyclohexane-1,2-diol => H2O + (4S)-Limonene-1,2-epoxide  (cytosol)
   Genes: mav:MAV_3633 or mmal:CKJ54_08985 or mmal:CKJ54_11480 or fri:FraEuI1c_4325

10. limonene-1,2-epoxide hydrolase, EC 3.3.2.8
   Limonene-1,2-diol => Limonene oxide + H2O  (cytosol)
   Genes: mav:MAV_3633 or mmal:CKJ54_08985 or mmal:CKJ54_11480 or fri:FraEuI1c_4325

Genes: ahm:TL08_15815, sct:SCAT_0119, sphj:BSL82_10485, myv:G155_01850, mye:AB431_26805, amyb:BKN51_26440, mche:BB28_02480, mkn:MKAN_12460, thaa:CFI11_01855, mgo:AFA91_09645, mid:MIP_00873, mmal:CKJ54_11805, mmal:CKJ54_08380, mit:OCO_09560, mia:OCU_34070, gpo:GPOL_c25240, mfj:MFLOJ_30940, rav:AAT18_04020, mchi:AN480_02875, mhas:MHAS_00736, sok:D0B54_16600, mav:MAV_2954, mye:AB431_01850, mfj:MFLOJ_07420, mhad:B586_03625, mpa:MAP_4136, mmm:W7S_17590, psuu:Psuf_059200, mit:OCO_11930, mit:OCO_43910, mit:OCO_07210, myo:OEM_11110, mit:OCO_45890, mit:OCO_27820, mmal:CKJ54_03765, myo:OEM_14500, mmal:CKJ54_07475, mavi:RC58_00540, mia:OCU_09020, mmal:CKJ54_02520, mia:OCU_08540, mmal:CKJ54_08285, mdu:MDUV_10150, mav:MAV_0247, mhas:MHAS_03101, mmal:CKJ54_17920, mao:MAP4_2839, mxe:MYXE_08310, myo:OEM_37940, mmv:MYCMA_0431, mav:MAV_3307, mmal:CKJ54_02690, mcht:MCHIJ_42380, gpo:GPOL_c25210, mmm:W7S_16850, mit:OCO_44260, sld:T261_0279, mchi:AN480_14990, mgo:AFA91_08340, rop:ROP_pROB01-04030, mmal:CKJ54_08205, mmm:W7S_08775, mid:MIP_05100, mit:OCO_12500, mrh:MycrhN_1617, bxe:Bxe_A0172, mia:OCU_08010, mia:OCU_17300, mpa:MAP_0602, mchi:AN480_06985, mhas:MHAS_03168, azl:AZL_b06190, mia:OCU_13130, mfj:MFLOJ_30930, mfj:MFLOJ_32720, mft:XA26_02710, myo:OEM_41570, nad:NCTC11293_06010, pmob:HG718_09215, kphy:AOZ06_24390, brc:BCCGELA001_30945, toy:FO059_07795, lmoi:VV02_08280, lmoi:VV02_16325, huw:FPZ11_16620, abas:ACPOL_2645, pla:Plav_1797, cfus:CYFUS_004828, myo:OEM_31040, mia:OCU_18760, dsu:Dsui_1821, mul:MUL_2832, age:AA314_00828, mav:MAV_3633, mmal:CKJ54_08985, mmal:CKJ54_11480, fri:FraEuI1c_4325

Subsystem: Limonene and pinene degradation